One subsystem of KBase model GCF_000444995.1, a genome-scale metabolic model of Paracoccus aminophilus JCM 7686: 14 reactions and 15 genes.
The model file names no subsystems; reactions are grouped by the subsystem or pathway that their identifiers have in BiGG, VMH, KEGG or MetaCyc, so a group may be only a fragment of its pathway.

1. L-Tyrosine:2-oxoglutarate aminotransferase, EC 2.6.1.1, 2.6.1.5, 2.6.1.57
   2-Oxoglutarate + L-Tyrosine <=> L-Glutamate + p-hydroxyphenylpyruvate  (cytosol)
   Genes: (JCM7686_RS14560 and JCM7686_RS06990 and JCM7686_RS14185 and JCM7686_RS13725 and JCM7686_RS03605 and JCM7686_RS09000 and JCM7686_RS17955 and JCM7686_RS01945 and JCM7686_RS18900) or (JCM7686_RS02080 and JCM7686_RS04660)

2. Chorismate hydroxymutase, EC 5.4.4.2, 5.4.99.6
   Chorismate => Isochorismate  (cytosol)

3. (1R,6R)-6-hydroxy-2-succinylcyclohexa-2,4-diene-1-carboxylate hydrolyase (2-succinylbenzoate-forming), EC 4.2.1.113
   SHCHC => H2O + Succinylbenzoate  (cytosol)

4. O-Succinylbenzoate:CoA ligase (AMP-forming), EC 6.2.1.26
   ATP + CoA + Succinylbenzoate => PPi + AMP + H+ + Succinylbenzoyl-CoA  (cytosol)

5. O-Succinylbenzoyl-CoA 1,4-dihydroxy-2-naphthoate-lyase, EC 4.1.3.36
   Succinylbenzoyl-CoA => CoA + 1-4-Dihydroxy-2-naphthoate  (cytosol)

6. chorismate pyruvate-lyase (4-hydroxybenzoate-forming), EC 4.1.3.40
   Chorismate => Pyruvate + 4-Hydroxybenzoate  (cytosol)

7. solanesyl-diphosphate:4-hydroxybenzoate nonaprenyltransferase, EC 2.5.1.39
   4-Hydroxybenzoate + Solanesyl diphosphate <=> PPi + H+ + Nonaprenyl-4-hydroxybenzoate  (cytosol)
   Genes: JCM7686_RS01930

8. all-trans-octaprenyl-diphosphate:4-hydroxybenzoate 3-octaprenyltransferase, EC 2.5.1.-, 2.5.1.39
   4-Hydroxybenzoate + Farnesylfarnesylgeraniol => PPi + H+ + 3-Octaprenyl-4-hydroxybenzoate  (cytosol)
   Genes: JCM7686_RS01930

9. 3-octaprenyl-4-hydroxybenzoate carboxy-lyase, EC 4.1.1.-
   H+ + 3-Octaprenyl-4-hydroxybenzoate => CO2 + 2-Octaprenylphenol  (cytosol)

10. rxn03394, EC 1.14.13.-
   NADPH + O2 + H+ + 2-Octaprenylphenol => H2O + NADP + 2-Octaprenyl-6-hydroxyphenol  (cytosol)
   Genes: JCM7686_RS03130

11. S-adenosyl-L-methionine:3-(all-trans-octaprenyl)benzene-1,2-diol 2-O-methyltransferase, EC 2.1.1.222
   S-Adenosyl-L-methionine + 2-Octaprenyl-6-hydroxyphenol <=> S-Adenosyl-homocysteine + H+ + 2-Octaprenyl-6-methoxyphenol  (cytosol)
   Genes: JCM7686_RS15135

12. 3-demethylubiquinone-9 3-o-methyltransferase, EC 2.1.1.64
   S-Adenosyl-L-methionine + 2-Octaprenyl-3-methyl-5-hydroxy-6-methoxy-1,4-benzoquinone <=> S-Adenosyl-homocysteine + H+ + Ubiquinone-8  (cytosol)
   Genes: JCM7686_RS15135

13. rxn03397_c0, EC 2.1.1.201
   S-Adenosyl-L-methionine + 2-Octaprenyl-6-methoxy-1,4-benzoquinone => S-Adenosyl-homocysteine + H+ + 2-Octaprenyl-3-methyl-6-methoxy-1,4-benzoquinone  (cytosol)

14. 2-Octaprenyl-3-methyl-6-methoxy-1,4-benzoquinone ,NADPH2:oxygen oxidoreductase, EC 1.14.13.-
   NADPH + O2 + H+ + 2-Octaprenyl-3-methyl-6-methoxy-1,4-benzoquinone => H2O + NADP + 2-Octaprenyl-3-methyl-5-hydroxy-6-methoxy-1,4-benzoquinone  (cytosol)
   Genes: JCM7686_RS01295

Genes: JCM7686_RS15135, JCM7686_RS01930, JCM7686_RS14560, JCM7686_RS06990, JCM7686_RS14185, JCM7686_RS13725, JCM7686_RS03605, JCM7686_RS09000, JCM7686_RS17955, JCM7686_RS01945, JCM7686_RS18900, JCM7686_RS02080, JCM7686_RS04660, JCM7686_RS01295, JCM7686_RS03130

Subsystem: Ubiquinone and other terpenoid-quinone biosynthesis